Plant polysaccharide degradation in Clostridium difficile R20291
Subsystem of AGORA2 Clostridium difficile R20291, a genome-scale metabolic model of Clostridium difficile R20291, version 2.01. It holds 3 reactions.

1. a-galactosidase (stachyose) (STYSGH), EC 3.2.1.22
   Water + Stachyose <=> D-Galactose + Raffinose  (cytosol)

2. raffinose hydrolyzing enzyme (RAFH), EC 3.2.1.26
   Water + Raffinose => D-Fructose + Melibiose  (cytosol)

3. a-galactosidase (melibiose) (GALS3), EC 3.2.1.22
   Water + Melibiose => D-Galactose + D-glucose  (cytosol)